Inositol phosphate metabolism - Streptococcus thermophilus JIM 8232
KEGG pathway stu00562
Organism: Streptococcus thermophilus JIM 8232 (Prokaryotes > Bacteria > Bacilli > Streptococcus)
Derived from the reference map by orthology, which does not show that the pathway is active here.
Only part of this genome's gene assignments is listed here.
Class: Metabolism > Carbohydrate metabolism

Reactions:
1D-myo-Inositol 3-phosphate => myo-Inositol. 1D-myo-Inositol 3-phosphate + H2O <=> myo-Inositol + Orthophosphate (R01187, EC 3.1.3.25). Catalysed by myo-inositol-1(or 4)-monophosphatase: suhB (STH8232_1201).
Inositol 1-phosphate => myo-Inositol. Inositol 1-phosphate + H2O <=> myo-Inositol + Orthophosphate (R01185, EC 3.1.3.25). Catalysed by myo-inositol-1(or 4)-monophosphatase: suhB.
Glycerone phosphate => D-Glyceraldehyde 3-phosphate. D-Glyceraldehyde 3-phosphate <=> Glycerone phosphate (R01015, EC 5.3.1.1). Catalysed by triosephosphate isomerase (TIM): tpiA (STH8232_0600).
myo-Inositol 4-phosphate => myo-Inositol. myo-Inositol 4-phosphate + H2O <=> myo-Inositol + Orthophosphate (R01186, EC 3.1.3.25). Catalysed by myo-inositol-1(or 4)-monophosphatase: suhB.
